Transport, extracellular in Bacillus mycoides CER057 (part 2 of 2)
Subsystem of AGORA2 Bacillus mycoides CER057, a genome-scale metabolic model of Bacillus mycoides CER057, version 2.01. It holds 185 reactions and 255 genes.

91. Glycyl-L-glutamate transport via ABC system (GLYGLUabc)
   ATP [cytosol] + Glycyl-L-glutamate [extracellular space] + H2O [cytosol] => ADP [cytosol] + Glycyl-L-glutamate [cytosol] + H+ [cytosol] + phosphate [cytosol]
   Genes: (IEW_RS00745 or IEW_RS05155 or IEW_RS03920 or IEW_RS00545) or (IEW_RS10170 or IEW_RS03405 or IEW_RS10675 or IEW_RS05145 or IEW_RS03910 or IEW_RS00535 or IEW_RS00735) or (IEW_RS03915 or IEW_RS05150 or IEW_RS00740 or IEW_RS00540) or (IEW_RS00575 or IEW_RS13135 or IEW_RS16430 or IEW_RS16435 or IEW_RS05165 or IEW_RS09115 or IEW_RS16425 or IEW_RS12955 or IEW_RS03900 or IEW_RS05135 or IEW_RS03590 or IEW_RS08320 or IEW_RS00550 or IEW_RS00720 or IEW_RS00725 or IEW_RS00580)

92. Transport of Glycylleucine by the Apical Pept1 Amino Acid Transporters (GLYLEUPEPT1tc)
   Glycylleucine [extracellular space] + H+ [extracellular space] => Glycylleucine [cytosol] + H+ [cytosol]
   Genes: (IEW_RS00545 or IEW_RS00745 or IEW_RS05155 or IEW_RS03920) or (IEW_RS03405 or IEW_RS10675 or IEW_RS10170 or IEW_RS00735 or IEW_RS00535 or IEW_RS05145 or IEW_RS03910) or (IEW_RS00740 or IEW_RS05150 or IEW_RS03915 or IEW_RS00540) or (IEW_RS16430 or IEW_RS16435 or IEW_RS05165 or IEW_RS09115 or IEW_RS00575 or IEW_RS13135 or IEW_RS08320 or IEW_RS00550 or IEW_RS00720 or IEW_RS00580 or IEW_RS00725 or IEW_RS16425 or IEW_RS12955 or IEW_RS03900 or IEW_RS05135 or IEW_RS03590)

93. Glycyl-L-methionine transport via ABC system (GLYMETabc)
   ATP [cytosol] + Glycyl-L-methionine [extracellular space] + H2O [cytosol] => ADP [cytosol] + Glycyl-L-methionine [cytosol] + H+ [cytosol] + phosphate [cytosol]
   Genes: (IEW_RS00545 or IEW_RS00745 or IEW_RS05155 or IEW_RS03920) or (IEW_RS05145 or IEW_RS03910 or IEW_RS00735 or IEW_RS00535 or IEW_RS10170 or IEW_RS10675 or IEW_RS03405) or (IEW_RS00540 or IEW_RS00740 or IEW_RS03915 or IEW_RS05150) or (IEW_RS16435 or IEW_RS16430 or IEW_RS05165 or IEW_RS09115 or IEW_RS00575 or IEW_RS13135 or IEW_RS08320 or IEW_RS00550 or IEW_RS00725 or IEW_RS00720 or IEW_RS00580 or IEW_RS16425 or IEW_RS03900 or IEW_RS12955 or IEW_RS05135 or IEW_RS03590)

94. Glycyl-L-phenylalanine transport via ABC system (GLYPHEabc)
   ATP [cytosol] + Glycylphenylalanine [extracellular space] + H2O [cytosol] => ADP [cytosol] + Glycylphenylalanine [cytosol] + H+ [cytosol] + phosphate [cytosol]
   Genes: (IEW_RS00545 or IEW_RS00745 or IEW_RS03920 or IEW_RS05155) or (IEW_RS05145 or IEW_RS03910 or IEW_RS00735 or IEW_RS00535 or IEW_RS10170 or IEW_RS10675 or IEW_RS03405) or (IEW_RS00540 or IEW_RS03915 or IEW_RS05150 or IEW_RS00740) or (IEW_RS00720 or IEW_RS00580 or IEW_RS00725 or IEW_RS00550 or IEW_RS08320 or IEW_RS03590 or IEW_RS05135 or IEW_RS03900 or IEW_RS12955 or IEW_RS16425 or IEW_RS09115 or IEW_RS16435 or IEW_RS05165 or IEW_RS16430 or IEW_RS13135 or IEW_RS00575)

95. Glycyl-L-proline transport via ABC system (GLYPROabc)
   ATP [cytosol] + Glycylproline [extracellular space] + H2O [cytosol] => ADP [cytosol] + Glycylproline [cytosol] + H+ [cytosol] + phosphate [cytosol]
   Genes: (IEW_RS00545 or IEW_RS00745 or IEW_RS03920 or IEW_RS05155) or (IEW_RS03405 or IEW_RS10675 or IEW_RS10170 or IEW_RS00735 or IEW_RS00535 or IEW_RS05145 or IEW_RS03910) or (IEW_RS05150 or IEW_RS03915 or IEW_RS00740 or IEW_RS00540) or (IEW_RS09115 or IEW_RS16430 or IEW_RS16435 or IEW_RS05165 or IEW_RS13135 or IEW_RS00575 or IEW_RS00720 or IEW_RS00725 or IEW_RS00580 or IEW_RS08320 or IEW_RS00550 or IEW_RS05135 or IEW_RS03590 or IEW_RS16425 or IEW_RS12955 or IEW_RS03900)

96. Glycyl-L-tyrosine transport via ABC system (GLYTYRabc)
   ATP [cytosol] + Glycyl-L-tyrosine [extracellular space] + H2O [cytosol] => ADP [cytosol] + Glycyl-L-tyrosine [cytosol] + H+ [cytosol] + phosphate [cytosol]
   Genes: (IEW_RS00745 or IEW_RS03920 or IEW_RS05155 or IEW_RS00545) or (IEW_RS00535 or IEW_RS00735 or IEW_RS03910 or IEW_RS05145 or IEW_RS03405 or IEW_RS10675 or IEW_RS10170) or (IEW_RS00540 or IEW_RS00740 or IEW_RS03915 or IEW_RS05150) or (IEW_RS16430 or IEW_RS16435 or IEW_RS05165 or IEW_RS09115 or IEW_RS00575 or IEW_RS13135 or IEW_RS00550 or IEW_RS08320 or IEW_RS00580 or IEW_RS00720 or IEW_RS00725 or IEW_RS12955 or IEW_RS03900 or IEW_RS16425 or IEW_RS03590 or IEW_RS05135)

97. Glycine Reversible Transport via Proton Symport (GLYt2r)
   Glycine [extracellular space] + H+ [extracellular space] <=> Glycine [cytosol] + H+ [cytosol]
   Genes: 1053198.3.541_7.peg

98. H2O Transport via Diffusion (H2Ot)
   H2O [extracellular space] <=> H2O [cytosol]

99. h2s transport (diffusion) (H2St)
   Hydrogen sulfide [extracellular space] <=> Hydrogen sulfide [cytosol]

100. Heme transport via ABC system (HEMEti), EC 3.6.3.41
   ATP [cytosol] + H2O [cytosol] + Protoheme [extracellular space] => ADP [cytosol] + H+ [cytosol] + Protoheme [cytosol] + phosphate [cytosol]

101. Mercury (Hg+2) ABC transporter (HG2abc)
   ATP [cytosol] + H2O [cytosol] + Hg2+ [cytosol] => ADP [cytosol] + H+ [cytosol] + Hg2+ [extracellular space] + phosphate [cytosol]
   Genes: IEW_RS01680 or IEW_RS10695 or IEW_RS17255

102. L-histidine reversible transport via proton symport (HISt2r)
   H+ [extracellular space] + L-histidine [extracellular space] <=> H+ [cytosol] + L-histidine [cytosol]

103. Hypoxanthine Transport (HYXNt)
   Hypoxanthine [extracellular space] <=> Hypoxanthine [cytosol]
   Genes: IEW_RS02810 or IEW_RS03160

104. L-isoleucine transport via ABC system (ILEabc)
   ATP [cytosol] + H2O [cytosol] + L-isoleucine [extracellular space] => ADP [cytosol] + H+ [cytosol] + L-isoleucine [cytosol] + phosphate [cytosol]
   Genes: 1053198.3.1755_22.peg or 1053198.3.1756_25.peg or 1053198.3.1757_24.peg or 1053198.3.1758_23.peg or 1053198.3.1759_26.peg

105. L-isoleucine reversible transport via proton symport (ILEt2r)
   H+ [extracellular space] + L-isoleucine [extracellular space] <=> H+ [cytosol] + L-isoleucine [cytosol]
   Genes: IEW_RS03410 or IEW_RS09220 or IEW_RS21505 or IEW_RS06535 or IEW_RS08530 or IEW_RS02790

106. Transport of L-Isoleucine  via Sodium Symport (ILEt4)
   L-isoleucine [extracellular space] + Sodium [extracellular space] => L-isoleucine [cytosol] + Sodium [cytosol]
   Genes: 1053198.3.1306_27.peg or 1053198.3.1732_27.peg or 1053198.3.1875_27.peg or 1053198.3.4429_27.peg or 1053198.3.538_27.peg or 1053198.3.650_27.peg

107. Isoniazid permease (ISNZDp)
   Isoniazid [extracellular space] <=> Isoniazid [cytosol]

108. L-leucine transport via ABC system (LEUabc)
   ATP [cytosol] + H2O [cytosol] + L-leucine [extracellular space] => ADP [cytosol] + H+ [cytosol] + L-leucine [cytosol] + phosphate [cytosol]
   Genes: 1053198.3.1755_22.peg or 1053198.3.1756_25.peg or 1053198.3.1757_24.peg or 1053198.3.1758_23.peg or 1053198.3.1759_26.peg

109. L-leucine reversible transport via proton symport (LEUt2r)
   H+ [extracellular space] + L-leucine [extracellular space] <=> H+ [cytosol] + L-leucine [cytosol]
   Genes: IEW_RS03410 or IEW_RS06535 or IEW_RS08530 or IEW_RS09220 or IEW_RS21505 or IEW_RS02790

110. Transport of L-Leucine via Sodium Symport (LEUt4)
   L-leucine [extracellular space] + Sodium [extracellular space] => L-leucine [cytosol] + Sodium [cytosol]
   Genes: 1053198.3.1306_27.peg or 1053198.3.1732_27.peg or 1053198.3.1875_27.peg or 1053198.3.4429_27.peg or 1053198.3.538_27.peg or 1053198.3.650_27.peg

111. L-lysine transport out via proton antiport (cytoplasm to extracellular) (LYSt3)
   H+ [extracellular space] + L-lysine [cytosol] => H+ [cytosol] + L-lysine [extracellular space]
   Genes: IEW_RS10960 or IEW_RS07270 or IEW_RS08920 or IEW_RS14360

112. L-Lactate Reversible Transport via Proton Symport (L_LACt2r)
   H+ [extracellular space] + L-lactate [extracellular space] <=> H+ [cytosol] + L-lactate [cytosol]
   Genes: IEW_RS24840 or WP_002016180.1 or WP_002029741.1 or IEW_RS02415 or IEW_RS05450

113. maltohexaose transport via ABC system (MALTHXabc)
   ATP [cytosol] + H2O [cytosol] + Maltohexaose [extracellular space] => ADP [cytosol] + H+ [cytosol] + Maltohexaose [cytosol] + phosphate [cytosol]
   Genes: IEW_RS18945 or IEW_RS18940 or IEW_RS18965 or IEW_RS18950

114. Maltotriose transport via ABC system (MALTTRabc), EC 3.6.3
   ATP [cytosol] + H2O [cytosol] + maltotriose [extracellular space] => ADP [cytosol] + H+ [cytosol] + maltotriose [cytosol] + phosphate [cytosol]
   Genes: IEW_RS18950 and IEW_RS18940 and IEW_RS18945 and IEW_RS18965

115. maltose transport via ABC system (MALTabc), EC 3.6.3.19
   ATP [cytosol] + H2O [cytosol] + Maltose [extracellular space] => ADP [cytosol] + H+ [cytosol] + Maltose [cytosol] + phosphate [cytosol]
   Genes: IEW_RS18965 or IEW_RS13680 or (IEW_RS18950 and IEW_RS18940 and IEW_RS18945)

116. maltose transport via PEP:Pyr PTS (MALTpts)
   Maltose [extracellular space] + Phosphoenolpyruvate [cytosol] => Maltose 6-phosphate [cytosol] + Pyruvate [cytosol]
   Genes: IEW_RS19135 and unknown gene and IEW_RS01490 and IEW_RS01490

117. D-mannose transport via PEP:Pyr PTS (MANpts)
   D-Mannose [extracellular space] + Phosphoenolpyruvate [cytosol] => D-Mannose 6-phosphate [cytosol] + Pyruvate [cytosol]
   Genes: unknown gene and IEW_RS19135 and unknown genes

118. Methanol Diffusion (MEOHt2)
   methanol [extracellular space] <=> methanol [cytosol]

119. L-methionyl-L-alanine transport via ABC system (METALAabc)
   ATP [cytosol] + H2O [cytosol] + L-methionyl-L-alanine [extracellular space] => ADP [cytosol] + H+ [cytosol] + L-methionyl-L-alanine [cytosol] + phosphate [cytosol]
   Genes: (IEW_RS00545 or IEW_RS03920 or IEW_RS05155 or IEW_RS00745) or (IEW_RS10170 or IEW_RS10675 or IEW_RS03405 or IEW_RS05145 or IEW_RS03910 or IEW_RS00535 or IEW_RS00735) or (IEW_RS00540 or IEW_RS00740 or IEW_RS03915 or IEW_RS05150) or (IEW_RS09115 or IEW_RS16430 or IEW_RS16435 or IEW_RS05165 or IEW_RS13135 or IEW_RS00575 or IEW_RS00720 or IEW_RS00580 or IEW_RS00725 or IEW_RS08320 or IEW_RS00550 or IEW_RS05135 or IEW_RS03590 or IEW_RS16425 or IEW_RS12955 or IEW_RS03900)

120. D-methionine transport via ABC system (METDabc)
   ATP [cytosol] + H2O [cytosol] + D-Methionine [extracellular space] => ADP [cytosol] + H+ [cytosol] + D-Methionine [cytosol] + phosphate [cytosol]
   Genes: (IEW_RS01190 or IEW_RS00475 or IEW_RS23735) and (IEW_RS23725 or IEW_RS00485 or WP_002124893.1 or WP_002129752.1 or WP_002015935.1 or IEW_RS23730 or IEW_RS01195) and unknown gene

121. L-methionine S-oxide transport via ABC system (METSOX1abc)
   ATP [cytosol] + H2O [cytosol] + L-Methionine Sulfoxide [extracellular space] => ADP [cytosol] + H+ [cytosol] + L-Methionine Sulfoxide [cytosol] + phosphate [cytosol]
   Genes: unknown gene and (WP_002015935.1 or IEW_RS01195 or IEW_RS23730 or IEW_RS23725 or WP_002129752.1 or WP_002124893.1 or IEW_RS00485) and (IEW_RS23735 or IEW_RS00475 or IEW_RS01190)

122. L-methionine R-oxide transport via ABC system (METSOX2abc)
   ATP [cytosol] + H2O [cytosol] + L-methionine-R-sulfoxide [extracellular space] => ADP [cytosol] + H+ [cytosol] + L-methionine-R-sulfoxide [cytosol] + phosphate [cytosol]
   Genes: (IEW_RS23725 or IEW_RS00485 or WP_002124893.1 or WP_002129752.1 or WP_002015935.1 or IEW_RS01195 or IEW_RS23730) and (IEW_RS01190 or IEW_RS00475 or IEW_RS23735) and unknown gene

123. L-methionine transport via ABC system (METabc)
   ATP [cytosol] + H2O [cytosol] + L-methionine [extracellular space] => ADP [cytosol] + H+ [cytosol] + L-methionine [cytosol] + phosphate [cytosol]
   Genes: 1053198.3.219_23.peg or 1053198.3.220_24.peg or 1053198.3.221_25.peg or 1053198.3.2504_28.peg or 1053198.3.2505_27.peg or 1053198.3.2506_26.peg or 1053198.3.4871_25.peg or 1053198.3.4872_25.peg or 1053198.3.4873_24.peg or 1053198.3.4874_23.peg or 1053198.3.86_24.peg or 1053198.3.87_23.peg or 1053198.3.88_25.peg

124. L-methionine reversible transport via proton symport (METt2r)
   H+ [extracellular space] + L-methionine [extracellular space] <=> H+ [cytosol] + L-methionine [cytosol]
   Genes: 1053198.3.1299.peg

125. Menaquinone Secretion/ Uptake (Menaquinone 8) (MK8t)
   Menaquinone 8 [cytosol] <=> Menaquinone 8 [extracellular space]

126. mannitol transport via PEP:Pyr PTS (MNLpts)
   D-Mannitol [extracellular space] + Phosphoenolpyruvate [cytosol] => D-Mannitol 1-phosphate [cytosol] + Pyruvate [cytosol]
   Genes: unknown genes and IEW_RS19135 and unknown gene

127. manganese transport in via proton symport (MNt2)
   H+ [extracellular space] + Mn2+ [extracellular space] => H+ [cytosol] + Mn2+ [cytosol]
   Genes: IEW_RS08335

128. molybdate transport via ABC system (MOBDabc), EC 3.6.3.29
   ATP [cytosol] + H2O [cytosol] + Molybdate [extracellular space] => ADP [cytosol] + H+ [cytosol] + Molybdate [cytosol] + phosphate [cytosol]
   Genes: IEW_RS00615

129. Menaquinone 7 secretion (MQN7te)
   Menaquinone 7 [cytosol] => Menaquinone 7 [extracellular space]

130. Uptake of Nicotinic Acid (NACUP)
   Nicotinate [extracellular space] => Nicotinate [cytosol]
   Genes: 1053198.3.5298.peg

131. Sodium Proton Antiporter (H:Na Is 1:1) (NAt3_1)
   H+ [extracellular space] + Sodium [cytosol] <=> H+ [cytosol] + Sodium [extracellular space]
   Genes: IEW_RS22485 or (IEW_RS03480 or IEW_RS24080) or IEW_RS02835 or (IEW_RS02835 and (WP_002126686.1 or IEW_RS01325 or WP_002124927.1 or WP_002128996.1))

132. Transport of Ammonium ion (NH4tb), EC 3.2.1.18
   Ammonium [extracellular space] <=> Ammonium [cytosol]

133. nickel transport via ABC system (NIabc), EC 3.6.3.24
   ATP [cytosol] + H2O [cytosol] + nickel [extracellular space] => ADP [cytosol] + H+ [cytosol] + nickel [cytosol] + phosphate [cytosol]
   Genes: IEW_RS16675

134. NMN permease (NMNP)
   NMN [extracellular space] => NMN [cytosol]
   Genes: 1053198.3.110_8.peg

135. nitrate transport in via proton symport (NO3t2)
   H+ [extracellular space] + Nitrate [extracellular space] => H+ [cytosol] + Nitrate [cytosol]
   Genes: IEW_RS09620

136. nitrate transport in via nitrite antiport (NO3t7)
   Nitrite [cytosol] + Nitrate [extracellular space] => Nitrite [extracellular space] + Nitrate [cytosol]
   Genes: 1053198.3.1955_9.peg

137. O2 transport in via diffusion (O2t5i)
   O2 [extracellular space] => O2 [cytosol]

138. Orotate Transporter (OROte)
   H+ [extracellular space] + Orotate [extracellular space] => H+ [cytosol] + Orotate [cytosol]

139. Oxalate secretion by diffusion (OXAte)
   oxalate(2-) [cytosol] => oxalate(2-) [extracellular space]

140. Lead (Pb+2) ABC transporter (PBt)
   ATP [cytosol] + H2O [cytosol] + Lead [cytosol] => ADP [cytosol] + H+ [cytosol] + Lead [extracellular space] + phosphate [cytosol]
   Genes: IEW_RS17255 or IEW_RS10695 or IEW_RS01680

141. pimelate transport via diffusion, reversible (PIMEtr)
   Pimelate [extracellular space] <=> Pimelate [cytosol]

142. phosphate transport via ABC system (PIabc), EC 3.6.3.27
   ATP [cytosol] + H2O [cytosol] + phosphate [extracellular space] => ADP [cytosol] + H+ [cytosol] + 2 phosphate [cytosol]
   Genes: (IEW_RS02920 or IEW_RS20255) and (IEW_RS20250 or IEW_RS02925) and (IEW_RS20260 or IEW_RS02915) and IEW_RS20245

143. PIt6b irreversible (PIt6bi)
   H+ [extracellular space] + phosphate [extracellular space] => H+ [cytosol] + phosphate [cytosol]
   Genes: IEW_RS06590

144. PIt7ir
   3 Sodium [extracellular space] + phosphate [extracellular space] => 3 Sodium [cytosol] + phosphate [cytosol]
   Genes: IEW_RS03320

145. Pantothenate sodium symporter (PNTOt4)
   Sodium [extracellular space] + (R)-Pantothenate [extracellular space] => Sodium [cytosol] + (R)-Pantothenate [cytosol]
   Genes: 1053198.3.1070.peg or 1053198.3.3367_1.peg

146. Diphosphate export via proton symport (PPIt2e)
   H+ [cytosol] + Diphosphate [cytosol] => H+ [extracellular space] + Diphosphate [extracellular space]
   Genes: IEW_RS06590

147. Transport of Proline via Pat4 (PROPAT4te)
   L-proline [extracellular space] <=> L-proline [cytosol]
   Genes: IEW_RS13785

148. L proline transport in via proton symport (PROt2)
   H+ [extracellular space] + L-proline [extracellular space] => H+ [cytosol] + L-proline [cytosol]
   Genes: IEW_RS13785

149. Na+/Proline-L Symporter (PROt4)
   Sodium [extracellular space] + L-proline [extracellular space] => Sodium [cytosol] + L-proline [cytosol]
   Genes: IEW_RS05400

150. Putrescine-ABC transport (PTRCabc), EC 3.6.3.31
   ATP [cytosol] + H2O [cytosol] + Putrescine [extracellular space] => ADP [cytosol] + H+ [cytosol] + phosphate [cytosol] + Putrescine [cytosol]
   Genes: IEW_RS05765 and IEW_RS05760 and unknown gene and IEW_RS05755 and IEW_RS05750 and unknown genes

151. riboflavin transport in via proton symport reversible (RIBFLVt2r)
   H+ [extracellular space] + Riboflavin [extracellular space] <=> H+ [cytosol] + Riboflavin [cytosol]
   Genes: IEW_RS06725

152. Riboflavin Transport (ATP Dependent) (RIBFLVt3)
   ATP [cytosol] + H2O [cytosol] + Riboflavin [extracellular space] => ADP [cytosol] + H+ [cytosol] + phosphate [cytosol] + Riboflavin [cytosol]
   Genes: 1053198.3.1349.peg

153. salicin transport via PEP:Pyr PTS (SALCpts)
   Phosphoenolpyruvate [cytosol] + Salicin [extracellular space] => Pyruvate [cytosol] + Salicin 6-phosphate [cytosol]
   Genes: IEW_RS19135 and IEW_RS04150 and IEW_RS04150 and unknown gene and IEW_RS04150

154. D sorbitol transport via PEPPyr PTS (SBTpts)
   Phosphoenolpyruvate [cytosol] + D-glucitol [extracellular space] => Pyruvate [cytosol] + D-Sorbitol 6-phosphate [cytosol]
   Genes: IEW_RS19135 and unknown genes

155. sulfate transport in via proton symport (SO4t2)
   H+ [extracellular space] + sulfate [extracellular space] <=> H+ [cytosol] + sulfate [cytosol]
   Genes: IEW_RS02630 or IEW_RS03760

156. spermidine transport via ABC system (SPMDabc), EC 3.6.3.31
   ATP [cytosol] + H2O [cytosol] + Spermidine [extracellular space] => ADP [cytosol] + H+ [cytosol] + phosphate [cytosol] + Spermidine [cytosol]
   Genes: IEW_RS05765 and unknown gene and IEW_RS05760 and IEW_RS05755 and unknown genes and IEW_RS05750

157. succinate transport via proton symport (SUCCt2r)
   H+ [extracellular space] + Succinate [extracellular space] <=> H+ [cytosol] + Succinate [cytosol]

158. sucrose transport via PEP:Pyr PTS (SUCpts), EC 2.7.1.69
   Phosphoenolpyruvate [cytosol] + Sucrose [extracellular space] => Pyruvate [cytosol] + Sucrose 6-phosphate [cytosol]
   Genes: IEW_RS03190 and IEW_RS03190 and IEW_RS19135 and unknown gene

159. sulfate transport via ABC system (SULabc), EC 3.6.3.25
   ATP [cytosol] + H2O [cytosol] + sulfate [extracellular space] => ADP [cytosol] + H+ [cytosol] + phosphate [cytosol] + sulfate [cytosol]
   Genes: IEW_RS04775 and IEW_RS04785 and IEW_RS04770 and IEW_RS04780

160. thiamine transport via ABC system (THMabc)
   ATP [cytosol] + H2O [cytosol] + Thiamin [extracellular space] => ADP [cytosol] + H+ [cytosol] + phosphate [cytosol] + Thiamin [cytosol]
   Genes: 1053198.3.294_24.peg or 1053198.3.295_23.peg or 1053198.3.296_25.peg or 1053198.3.4677_25.peg or 1053198.3.575_25.peg or 1053198.3.576_24.peg or 1053198.3.577_23.peg

161. L-threonine reversible transport via proton symport (THRt2r)
   H+ [extracellular space] + L-threonine [extracellular space] <=> H+ [cytosol] + L-threonine [cytosol]

162. trehalose transport via PEP:Pyr PTS (TREpts), EC 2.7.1.69
   Phosphoenolpyruvate [cytosol] + Trehalose [extracellular space] => Pyruvate [cytosol] + alpha,alpha-Trehalose 6-phosphate [cytosol]
   Genes: IEW_RS02515 and unknown gene and IEW_RS19135 and IEW_RS02515

163. thiosulfate transport via ABC system (TSULabc), EC 3.6.3.25
   ATP [cytosol] + H2O [cytosol] + thiosulfate(2-) [extracellular space] => ADP [cytosol] + H+ [cytosol] + phosphate [cytosol] + thiosulfate(2-) [cytosol]
   Genes: IEW_RS04770 or IEW_RS04785

164. uracil transport in via proton symport (URAt2)
   H+ [extracellular space] + uracil [extracellular space] => H+ [cytosol] + uracil [cytosol]
   Genes: IEW_RS18340

165. Urea Transport via Facilitate Diffusion (UREAt)
   Urea [extracellular space] <=> Urea [cytosol]
   Genes: IEW_RS16680

166. L-valine transport via ABC system (VALabc)
   ATP [cytosol] + H2O [cytosol] + L-valine [extracellular space] => ADP [cytosol] + H+ [cytosol] + phosphate [cytosol] + L-valine [cytosol]
   Genes: 1053198.3.1755_22.peg or 1053198.3.1756_25.peg or 1053198.3.1757_24.peg or 1053198.3.1758_23.peg or 1053198.3.1759_26.peg

167. L-valine reversible transport via proton symport (VALt2r)
   H+ [extracellular space] + L-valine [extracellular space] <=> H+ [cytosol] + L-valine [cytosol]
   Genes: IEW_RS09220 or IEW_RS21505 or IEW_RS06535 or IEW_RS08530 or IEW_RS03410 or IEW_RS02790

168. L-Valine Transport in via Sodium Symport (VALt4)
   Sodium [extracellular space] + L-valine [extracellular space] => Sodium [cytosol] + L-valine [cytosol]
   Genes: 1053198.3.1306_27.peg or 1053198.3.1732_27.peg or 1053198.3.1875_27.peg or 1053198.3.4429_27.peg or 1053198.3.538_27.peg or 1053198.3.650_27.peg

169. xanthine transport in via proton symport (XANt2)
   H+ [extracellular space] + Xanthine [extracellular space] => H+ [cytosol] + Xanthine [cytosol]
   Genes: 1053198.3.1439.peg or 1053198.3.4989.peg or 1053198.3.5273.peg

170. Major Facilitator (Mfs) Tcdb:2.A.18.6.3 (r1144)
   L-glutamate [extracellular space] + Sodium [extracellular space] => L-glutamate [cytosol] + Sodium [cytosol]
   Genes: IEW_RS06290 or IEW_RS24790

171. Major Facilitator(MFS) TCDB:2.A.1.14.6 (r2137)
   Chloride [extracellular space] <=> Chloride [cytosol]
   Genes: IEW_RS25720 or WP_002130124.1

172. Major Facilitator (Mfs) Tcdb:2.A.18.8.1 (r2471)
   H+ [extracellular space] + L-serine [extracellular space] => H+ [cytosol] + L-serine [cytosol]
   Genes: IEW_RS02805 or (IEW_RS14385 or IEW_RS15605 or IEW_RS15830)

173. Major Facilitator (Mfs) Tcdb:2.A.1.44.1 (r2526)
   L-serine [extracellular space] <=> L-serine [cytosol]
   Genes: 1053198.3.2954_12.peg or 1053198.3.3211_12.peg or 1053198.3.3257_12.peg

174. 7-Aminoclonazepam transport, reversible, hypothetical reaction (t7ACZP)
   7-Aminoclonazepam [extracellular space] <=> 7-Aminoclonazepam [cytosol]

175. 7-Amino Nitrozepam transport, reversible, hypothetical reaction (tANZP)
   7-Amino Nitrozepam [extracellular space] <=> 7-Amino Nitrozepam [cytosol]

176. Chloramphenicol transport, reversible, hypothetical reaction (tCAP)
   Chloramphenicol [extracellular space] <=> Chloramphenicol [cytosol]

177. Clonazepam transport, reversible, hypothetical reaction (tCZP)
   Clonazepam [extracellular space] <=> Clonazepam [cytosol]

178. Nitrosochloramphenicol transport, reversible, hypothetical reaction (tNCAP)
   Nitrosochloramphenicol [extracellular space] <=> Nitrosochloramphenicol [cytosol]

179. Nitrazepam transport, reversible, hypothetical reaction (tNZP)
   Nitrazepam, Benzalin, Neozepam [extracellular space] <=> Nitrazepam, Benzalin, Neozepam [cytosol]

180. Copper transport via ABC system (Cuabc), EC 3.6.3.4
   ATP [cytosol] + Cu2+ [extracellular space] + H2O [cytosol] => ADP [cytosol] + Cu2+ [cytosol] + H+ [cytosol] + phosphate [cytosol]
   Genes: IEW_RS17255 or IEW_RS01680 or IEW_RS10695

181. Copper export via ATPase (Cut1), EC 3.6.3, 3.6.3.4
   ATP [cytosol] + Cu2+ [cytosol] + H2O [cytosol] => ADP [cytosol] + Cu2+ [extracellular space] + H+ [cytosol] + phosphate [cytosol]
   Genes: IEW_RS17255 or IEW_RS01680 or IEW_RS10695

182. magnesium transport via ABC system (MG2abc), EC 3.6.3.2
   ATP [cytosol] + H2O [cytosol] + magnesium [extracellular space] => ADP [cytosol] + H+ [cytosol] + magnesium [cytosol] + phosphate [cytosol]

183. magnesium transport in/out via permease (no H+) (MGt5)
   magnesium [cytosol] <=> magnesium [extracellular space]
   Genes: (WP_002126507.1 or WP_000932386.1) or (IEW_RS09160 or IEW_RS19315 or WP_002067031.1)

184. D-ribose transport out via ABC system (RIBABCte)
   ATP [cytosol] + H2O [cytosol] + D-ribose [cytosol] => ADP [cytosol] + H+ [cytosol] + phosphate [cytosol] + D-ribose [extracellular space]
   Genes: (IEW_RS02675 or IEW_RS03145) and IEW_RS02665 and (IEW_RS03150 or IEW_RS02670) and IEW_RS02680

185. D-ribose transport via ABC system (RIBabc), EC 3.6.3.17
   ATP [cytosol] + H2O [cytosol] + D-ribose [extracellular space] => ADP [cytosol] + H+ [cytosol] + phosphate [cytosol] + D-ribose [cytosol]
   Genes: (IEW_RS02675 or IEW_RS03145) and IEW_RS02665 and IEW_RS02680 and (IEW_RS03150 or IEW_RS02670)